Bile acid synthesis in Homo sapiens
Subsystem of recon2 (ImNotaGit/MTA), a genome-scale metabolic model of Homo sapiens. It holds 128 reactions and 69 genes.

1. cholesterol 25-hydroxylase
   O2 + H+ + NADPH + cholesterol => H2O + NADP+ + 25-hydroxycholesterol  (endoplasmic reticulum)
   Genes: CH25H

2. oxysterol 7alpha-hydroxylase, EC 1.14.13.100
   O2 + H+ + NADPH + 25-hydroxycholesterol => H2O + NADP+ + 7alpha,25-dihydroxycholesterol  (endoplasmic reticulum)
   Genes: CYP7B1
   Note: NJ - added, substrates by analogy to other xol hydroxylase reactions (NADH in general can be used in place of NADPH)

3. Cholest-5-ene-3beta,7alpha-diol:NAD+ 3-oxidoreductase Bile acid biosynthesis EC:1.1.1.181
   NADP+ + 25-hydroxycholesterol <=> H+ + NADPH + 7alpha-hydroxycholest-4-en-3-one  (endoplasmic reticulum)
   Genes: BAAT
   Evidence: PMID 12679481

4. sterol 12-alpha-hydroxylase, EC 1.14.13.95
   O2 + H+ + NADPH + 7alpha-hydroxycholest-4-en-3-one => H2O + NADP+ + 7alpha,12alpha-Dihydroxycholest-4-en-3-one  (endoplasmic reticulum)
   Genes: CYP8B1
   Note: NJ - added, substrates by analogy to other xol hydroxylase reactions (NADH and NADPH can both be used)

5. Active transport
   H2O [endoplasmic reticulum] + ATP [endoplasmic reticulum] + 7alpha,12alpha-Dihydroxycholest-4-en-3-one [endoplasmic reticulum] => 7alpha,12alpha-Dihydroxycholest-4-en-3-one [cytosol] + ADP [endoplasmic reticulum] + H+ [endoplasmic reticulum] + phosphate [endoplasmic reticulum]
   Evidence: PMID 12543708

6. aldo-keto reductase family 1, member D1 (delta 4-3-ketosteroid-5-beta-reductase), EC 1.3.99.6
   H+ + NADPH + 7alpha,12alpha-Dihydroxycholest-4-en-3-one => NADP+ + 7alpha,12alpha-dihydroxy-5beta-cholestan-3-one  (cytosol)
   Genes: AKR1D1
   Note: refs: uniprot, KEGG DW Russell bile acid synthesis review paper (see human recon journal citations) NJ

7. aldo-keto reductase family 1, member C4 (chlordecone reductase; 3-alpha hydroxysteroid dehydrogenase, type I; dihydrodiol dehydrogenase 4), EC 1.1.1.50
   H+ + NADH + 7alpha,12alpha-dihydroxy-5beta-cholestan-3-one => NAD+ + 5beta-cholestane-3alpha,7alpha,12alpha-triol  (cytosol)
   Genes: AKR1C4

8. 5beta-Cholestane-3alpha,7alpha,12alpha-triol,NADPH:oxygen oxidoreductase (26-hydroxylating) Bile acid biosynthesis EC:1.14.13.15
   O2 + H+ + NADPH + 5beta-cholestane-3alpha,7alpha,12alpha-triol <=> H2O + NADP+ + 5beta-cholestane-3alpha,7alpha,12alpha,26-tetrol  (cytosol)
   Genes: FASN
   Evidence: PMID 1591235, 271969, 4026854, 7077149
   Note: IT - HepatoNet mapping of HC01455 to dhochoylcoa was wrong, xoltetrol is correct mapping. Therefore, r0742 is identical to P45027A11m and r0741 is cytosol version of P45027A11m

9. RE2625
   NAD+ + 5beta-cholestane-3alpha,7alpha,12alpha,26-tetrol <=> H+ + NADH + 3alpha,7alpha,12alpha-trihydroxy-5beta-cholestan-27-al  (cytosol)
   Evidence: PMID 9660774

10. RE2626
   H2O + NADP+ + 3alpha,7alpha,12alpha-trihydroxy-5beta-cholestan-27-al <=> 2 H+ + NADPH + 3alpha,7alpha,12alpha-Trihydroxy-5beta-cholestanoate  (cytosol)
   Evidence: PMID 9210654, 9660774

11. RE3346, EC 1.2.1.3
   2 H+ + NADH + 3alpha,7alpha,12alpha-Trihydroxy-5beta-cholestanoate <=> H2O + NAD+ + 3alpha,7alpha,12alpha-trihydroxy-5beta-cholestan-27-al  (cytosol)
   Genes: (ALDH9A1) or (ALDH3A1)
   Evidence: PMID 1591235

12. RE3252
   5beta-cholestane-3alpha,7alpha,12alpha,27,27-pentaol <=> H2O + 3alpha,7alpha,12alpha-trihydroxy-5beta-cholestan-27-al  (cytosol)
   Evidence: PMID 9210654, 9660774

13. RE3251
   O2 + H+ + NADPH + 5beta-cholestane-3alpha,7alpha,12alpha,26-tetrol => H2O + NADP+ + 5beta-cholestane-3alpha,7alpha,12alpha,27,27-pentaol  (cytosol)
   Evidence: PMID 9210654, 9660774

14. 3alpha,7alpha,12alpha-Trihydroxy-5beta-cholestane:NADP+ oxidoreductase (B-specific); 3alpha,7alpha,12alpha-Trihydroxy-5beta-cholestane:NADP+ oxidoreductase Bile acid biosynthesis EC:1.1.1.50
   NADP+ + 5beta-cholestane-3alpha,7alpha,12alpha-triol <=> H+ + NADPH + 7alpha,12alpha-dihydroxy-5beta-cholestan-3-one  (cytosol)
   Genes: FASN
   Evidence: PMID 1591235, 3459552

15. RE1806, EC 1.14.13.67
   O2 + H+ + NADPH + 5beta-cholestane-3alpha,7alpha,12alpha-triol => H2O + NADP+ + 5beta-cholestane-3alpha,7alpha,12alpha,25-tetrol  (cytosol)
   Evidence: PMID 10706592, 11454857, 9931427

16. RE1809, EC 1.14.13.67
   O2 + H+ + NADPH + 5beta-cholestane-3alpha,7alpha,12alpha,25-tetrol => H2O + NADP+ + 5beta-cholestane-3alpha,7alpha,12alpha,23,25-pentol  (cytosol)
   Evidence: PMID 10706592, 11454857, 9931427

17. RE1811, EC 1.14.13.67
   O2 + H+ + NADPH + 5beta-cholestane-3alpha,7alpha,12alpha,25-tetrol => H2O + NADP+ + 5beta-cholestane-3alpha,7alpha,12alpha,24R,25-pentol  (cytosol)
   Evidence: PMID 10706592, 11454857, 9931427

18. RE1812, EC 1.14.13.67
   O2 + H+ + NADPH + 5beta-cholestane-3alpha,7alpha,12alpha,25-tetrol => H2O + NADP+ + 5beta-cholestane-3alpha,7alpha,12alpha,25,27-pentol  (cytosol)
   Evidence: PMID 10706592, 11454857, 9931427

19. sterol 12-alpha-hydroxylase (nadh)
   O2 + H+ + NADH + 7alpha-hydroxycholest-4-en-3-one => H2O + NAD+ + 7alpha,12alpha-Dihydroxycholest-4-en-3-one  (endoplasmic reticulum)
   Genes: CYP8B1
   Note: NJ - added, substrates by analogy to other xol hydroxylase reactions (NADH and NADPH can both be used)

20. RE1796, EC 5.3.3.1
   NAD+ + 20-hydroxycholesterol <=> H+ + NADH + 7alpha-hydroxycholest-4-en-3-one  (endoplasmic reticulum)
   Genes: (HSD3B1) or (HSD3B2)
   Evidence: PMID 10599696, 11067870, 11454857, 1401999

21. RE2814
   NAD+ + 26-hydroxycholesterol <=> H+ + NADH + 7alpha-hydroxycholest-4-en-3-one  (endoplasmic reticulum)

22. 5-beta-cholestane-3-alpha,7-alpha,12-alpha-triol 27-hydroxylase, EC 1.14.13.15
   H+ + NADPH + O2 + 5beta-cholestane-3alpha,7alpha,12alpha-triol => H2O + NADP+ + 5beta-cholestane-3alpha,7alpha,12alpha,26-tetrol  (mitochondrion)
   Genes: CYP27A1
   Note: from uniprot NJ

23. 5-beta-cholestane-3-alpha,7-alpha,12-alpha-triol 27-hydroxylase, EC 1.14.13.15
   NADP+ + 5beta-cholestane-3alpha,7alpha,12alpha,26-tetrol => H+ + NADPH + 3alpha,7alpha,12alpha-trihydroxy-5beta-cholestan-26-al  (mitochondrion)
   Genes: CYP27A1
   Note: from uniprot Russell - bile acid biosynthesis review paper in human recon citation db NJ

24. 5-beta-cholestane-3-alpha,7-alpha,12-alpha-triol 27-hydroxylase, EC 1.14.13.15
   NADPH + O2 + 3alpha,7alpha,12alpha-trihydroxy-5beta-cholestan-26-al => H2O + NADP+ + 3alpha,7alpha,12alpha-Trihydroxy-5beta-cholestanoate  (mitochondrion)
   Genes: CYP27A1
   Note: from uniprot NJ

25. RE2626
   H2O + NADP+ + 3alpha,7alpha,12alpha-trihydroxy-5beta-cholestan-27-al <=> 2 H+ + NADPH + 3alpha,7alpha,12alpha-Trihydroxy-5beta-cholestanoate  (mitochondrion)
   Genes: CYP27A1
   Evidence: PMID 9210654, 9660774

26. RE3346, EC 1.2.1.3
   2 H+ + NADH + 3alpha,7alpha,12alpha-Trihydroxy-5beta-cholestanoate => H2O + NAD+ + 3alpha,7alpha,12alpha-trihydroxy-5beta-cholestan-27-al  (mitochondrion)
   Genes: (ALDH2) or (ALDH1B1) or (ALDH7A1)
   Evidence: PMID 1591235

27. RE2625
   NAD+ + 5beta-cholestane-3alpha,7alpha,12alpha,26-tetrol <=> H+ + NADH + 3alpha,7alpha,12alpha-trihydroxy-5beta-cholestan-27-al  (mitochondrion)
   Genes: CYP27A1
   Evidence: PMID 9660774

28. RE3251
   H+ + NADPH + O2 + 5beta-cholestane-3alpha,7alpha,12alpha,26-tetrol => H2O + NADP+ + 5beta-cholestane-3alpha,7alpha,12alpha,27,27-pentaol  (mitochondrion)
   Genes: CYP27A1
   Evidence: PMID 9210654, 9660774

29. 5-beta-cytochrome P450, family 27, subfamily A, polypeptide 1, EC 1.14.13.15
   H+ + NADPH + O2 + 5beta-cholestane-3alpha,7alpha-diol => H2O + NADP+ + 5beta-cholestane-3alpha,7alpha,26-triol  (mitochondrion)
   Genes: CYP27A1
   Note: from uniprot NJ

30. 5-beta-cytochrome P450, family 27, subfamily A, polypeptide 1, EC 1.14.13.15
   H+ + NADPH + O2 + 5beta-cholestane-3alpha,7alpha,26-triol => 2 H2O + NADP+ + 3alpha,7alpha-dihydroxy-5beta-cholestan-26-al  (mitochondrion)
   Genes: CYP27A1
   Note: from uniprot NJ

31. Cytochrome P450 27, EC 1.14.13.15
   NADPH + O2 + 3alpha,7alpha-dihydroxy-5beta-cholestan-26-al => H2O + NADP+ + 3alpha,7alpha-Dihydroxy-5beta-cholestanate  (mitochondrion)
   Genes: CYP27A1
   Note: from uniprot NJ

32. RE1807
   H2O + NADP+ + 3alpha,7alpha-dihydroxy-5beta-cholestan-26-al <=> 2 H+ + NADPH + 3alpha,7alpha-Dihydroxy-5beta-cholestanate  (mitochondrion)
   Genes: CYP27A1
   Evidence: PMID 9660774

33. RE1804
   NAD+ + 5beta-cholestane-3alpha,7alpha,26-triol <=> H+ + NADH + 3alpha,7alpha-dihydroxy-5beta-cholestan-26-al  (mitochondrion)
   Genes: CYP27A1
   Evidence: PMID 9660774

34. Cytochrome P450 27, EC 1.14.13.15
   H+ + NADPH + O2 + cholesterol => H2O + NADP+ + 26-hydroxycholesterol  (mitochondrion)
   Genes: CYP27A1

35. RE1827
   NADP+ + 26-hydroxycholesterol <=> H+ + NADPH + 3beta-hydroxy-5-cholestenal  (mitochondrion)
   Genes: CYP27A1
   Evidence: PMID 9660774

36. RE1830
   H2O + NADP+ + 3beta-hydroxy-5-cholestenal <=> 2 H+ + NADPH + 3beta-hydroxy-5-cholestene-27-oate  (mitochondrion)
   Genes: CYP27A1
   Evidence: PMID 9660774

37. RE1828
   H+ + NADPH + O2 + 3beta-hydroxy-5-cholestene-27-oate => H2O + NADP+ + 3beta,7alpha-dihydroxy-5-cholestenoate  (mitochondrion)
   Genes: CYP27A1
   Evidence: PMID 9660774

38. RE1829
   NADP+ + 3beta,7alpha-dihydroxy-5-cholestenoate <=> H+ + NADPH + 7alpha-hydroxy-3-oxo-4-cholestenoic acid anion  (mitochondrion)
   Genes: CYP27A1
   Evidence: PMID 9660774

39. RE2814
   NAD+ + 26-hydroxycholesterol <=> H+ + NADH + 7alpha-hydroxycholest-4-en-3-one  (mitochondrion)

40. RE1796, EC 5.3.3.1
   NAD+ + 20-hydroxycholesterol <=> H+ + NADH + 7alpha-hydroxycholest-4-en-3-one  (mitochondrion)
   Genes: (HSD3B1) or (HSD3B2)
   Evidence: PMID 10599696, 11067870, 11454857, 1401999

41. RE1810, EC 1.1.1.50
   2 NADP+ + 5beta-cholestane-3alpha,7alpha-diol <=> 2 H+ + 2 NADPH + 7alpha-hydroxycholest-4-en-3-one  (mitochondrion)
   Evidence: PMID 11454857

42. cytochrome P450, family 46, subfamily A, polypeptide 1, EC 1.14.13.98
   O2 + H+ + NADPH + cholesterol => H2O + NADP+ + (24S)-24-hydroxycholesterol  (endoplasmic reticulum)
   Genes: CYP46A1

43. oxysterol 7-alpha-hydroxylase, EC 1.14.13.99
   O2 + H+ + NADPH + (24S)-24-hydroxycholesterol => H2O + NADP+ + (24S)-7alpha,24-dihydroxycholesterol  (endoplasmic reticulum)
   Genes: CYP39A1
   Note: NJ - by analogy/similarity to xol hydrolase reactions (NADPH w/ O2 - NADH also noted to be cofactor if needed)

44. cytochrome P450, family 7, subfamily A, polypeptide 1, EC 1.14.13.17
   O2 + H+ + NADPH + cholesterol => H2O + NADP+ + 20-hydroxycholesterol  (endoplasmic reticulum)
   Genes: CYP7A1

45. hydroxy-delta-5-steroid dehydrogenase, 3 beta- and steroid delta-isomerase 7, EC 1.1.1.181
   NADP+ + 20-hydroxycholesterol => H+ + NADPH + 7alpha-hydroxycholest-4-en-3-one  (endoplasmic reticulum)
   Genes: HSD3B7

46. oxysterol 7alpha-hydroxylase, EC 1.14.13.17
   O2 + H+ + NADPH + 26-hydroxycholesterol => H2O + NADP+ + 7alpha,26-dihydroxycholesterol  (endoplasmic reticulum)
   Genes: CYP7B1
   Note: NJ - substrates by similarity/analogy to hydroxylase reactions (literature notes NADH can often be used in place of NADPH)

47. Very-long-chain-fatty-acid-CoA ligase, EC 6.2.1.7
   CoA + ATP + 3alpha,7alpha-Dihydroxy-5beta-cholestanate => 3alpha,7alpha-Dihydroxy-5beta-cholestanoyl-CoA + AMP + Diphosphate  (peroxisome)
   Genes: SLC27A2
   Evidence: PMID 10479480
   Note: from uniprot  and lit - see human recon lit refs divalent cation requirement - unclear which one, reaction inhibited in the presence of EDTA (may just be MgATP or MgATP) - see Kelley and Vessey Biochimica et Biophysica Acta (1994) 1209: 51-55 temporarily will have H+ balance reaction NJ

48. alpha-methylacyl-CoA racemase (reductase), EC 5.1.99.4
   0.5 O2 + 3alpha,7alpha-Dihydroxy-5beta-cholestanoyl-CoA => 3alpha,7alpha-Dihydroxy-5beta-cholest-24-enoyl-CoA + H2O  (peroxisome)
   Genes: (AMACR) or (AMACR)
   Note: should be analogous to AMACRp as per KEGG - in this case: reductase not a racemase NJ

49. acyl-Coenzyme A oxidase 2, branched chain, EC 1.3.3.6
   0.5 O2 + 3alpha,7alpha-Dihydroxy-5beta-cholest-24-enoyl-CoA + FADH2 => FAD + 3alpha,7alpha,24-Trihydroxy-5beta-cholestanoyl-CoA  (peroxisome)
   Genes: ACOX2
   Evidence: PMID 11181649
   Note: noted in uniprot to have FAD as cofactor - further reaction specific lit evidence not found to support or contradict, see Baumgart et al PNAS (1996) 93: 13748-13753 analog as per KEGG added NJ

50. hydroxysteroid (17-beta) dehydrogenase 4
   2 H+ + O2 + 3alpha,7alpha,24-Trihydroxy-5beta-cholestanoyl-CoA + 2 NADPH => 3alpha,7alpha-Dihydroxy-5beta-cholest-24-enoyl-CoA + 3 H2O + 2 NADP+  (peroxisome)
   Genes: HSD17B4
   Note: see Russell bile acid synthesis review paper in human recon citation db adamanski et al Steroids (1997) 62:159 notes cofactor NADP/NADPH use

51. peroxisomal thiolase 2
   8 CoA + 7 3alpha,7alpha-Dihydroxy-5beta-cholest-24-enoyl-CoA + 2 H2O + 3 CO2 => 7 Chenodeoxyglycocholoyl-CoA + 8 Propanoyl-CoA  (peroxisome)
   Genes: SCP2
   Evidence: PMID 1703300
   Note: SCP has two transcripts, second isoform specific to peroxisomes, first is specific for cyt and mit need to double check stoichiometry - reaction cofactors (additional coa + release of prop coa) from BM (Roche) Biochemical Pathways version 2 analog added as per KEGG NJ

52. bile acid Coenzyme A: amino acid N-acyltransferase, EC 2.3.1.65
   Glycine + Chenodeoxyglycocholoyl-CoA => CoA + glycochenodeoxycholate  (peroxisome)
   Genes: BAAT
   Note: third version analog added as per KEGG NJ

53. Propanoyl-CoA:acetyl-CoA C-acyltransferase Bile acid biosynthesis EC:2.3.1.16
   4 H+ + chenodeoxycholoyl coenzyme a + Propanoyl-CoA => CoA + H2O + 3alpha,7alpha-Dihydroxy-5beta-cholestanoyl-CoA  (peroxisome)
   Genes: ACOT8
   Evidence: PMID 1121274, 12543708, 3746130, 6378901

54. RE1836, EC 2.3.1.154
   CoA + O2 + 3alpha,7alpha-Dihydroxy-5beta-cholestanoyl-CoA => H2O + chenodeoxycholoyl coenzyme a + Propanoyl-CoA  (peroxisome)
   Genes: SCP2
   Evidence: PMID 10706581

55. bile acid Coenzyme A: amino acid N-acyltransferase, EC 2.3.1.65
   Glycine + chenodeoxycholoyl coenzyme a => CoA + glycochenodeoxycholate  (peroxisome)
   Genes: BAAT
   Note: fourth version analog added in similarity to BAAT1x, BAAT2x NJ

56. RE1835, EC 3.1.2.2
   H2O + chenodeoxycholoyl coenzyme a <=> H+ + CoA + chenodeoxycholate  (peroxisome)
   Genes: (ACOT8) or (ACOT4) or (BAAT)
   Evidence: PMID 10817395, 10944470, 11454857, 11673457
   Note: IT - fixed proton

57. RE1845, EC 2.3.1.65
   Taurine + chenodeoxycholoyl coenzyme a <=> CoA + taurochenodeoxycholate  (peroxisome)
   Genes: BAAT
   Evidence: PMID 11980911
   Note: IT - removed 1 h[c] from compEHMN reaction as they were not necessary

58. RE2649, EC 3.1.2.2
   H2O + Propanoyl-CoA <=> H+ + CoA + propionate  (peroxisome)
   Genes: (ACOT8) or (ACOT4) or (BAAT)
   Evidence: PMID 11013297
   Note: IT - fixed proton

59. Very-long-chain-fatty-acid-CoA ligase, EC 6.2.1.7
   ATP + CoA + 3alpha,7alpha-Dihydroxy-5beta-cholestanate => 3alpha,7alpha-Dihydroxy-5beta-cholestanoyl-CoA + AMP + Diphosphate  (endoplasmic reticulum)
   Genes: SLC27A2
   Note: from uniprot  and lit - see human recon lit refs divalent cation requirement - unclear which one, reaction inhibited in the presence of EDTA (may just be MgATP or MgATP) - see Kelley and Vessey Biochimica et Biophysica Acta (1994) 1209: 51-55 temporarily will have H+ balance reaction NJ

60. alpha-methylacyl-CoA racemase (reductase), EC 5.1.99.4
   3alpha,7alpha-Dihydroxy-5beta-cholestanoyl-CoA + 0.5 O2 => 3alpha,7alpha-Dihydroxy-5beta-cholest-24-enoyl-CoA + H2O  (endoplasmic reticulum)
   Genes: (AMACR) or (AMACR)
   Note: should be analogous to AMACRr as per KEGG - in this case: reductase not a racemase NJ

61. Very-long-chain-fatty-acid-CoA ligase, EC 6.2.1.7
   CoA + ATP + 3alpha,7alpha,12alpha-Trihydroxy-5beta-cholestanoate => (25R)-3alpha,7alpha,12alpha-trihydroxy-5beta-cholestan-26-oyl-CoA(4-) + AMP + Diphosphate  (peroxisome)
   Genes: SLC27A2
   Note: from uniprot  and lit - see human recon lit refs divalent cation requirement - unclear which one, reaction inhibited in the presence of EDTA (may just be MgATP or MgATP) - see Kelley and Vessey Biochimica et Biophysica Acta (1994) 1209: 51-55 temporarily will have H+ balance reaction NJ

62. alpha-methylacyl-CoA racemase, EC 5.1.99.4
   (25R)-3alpha,7alpha,12alpha-trihydroxy-5beta-cholestan-26-oyl-CoA(4-) => 3alpha,7alpha,12alpha-Trihydroxy-5beta-cholestanoyl-CoA(S)  (peroxisome)
   Genes: (AMACR) or (AMACR)
   Note: see Russell bile acid biosynthesis review uniprot NJ

63. acyl-Coenzyme A oxidase 2, branched chain, EC 1.3.3.6
   O2 + FADH2 + 3alpha,7alpha,12alpha-Trihydroxy-5beta-cholestanoyl-CoA(S) => FAD + 2 H2O + 3alpha,7alpha,12alpha-Trihydroxy-5beta-cholest-24-enoyl-CoA  (peroxisome)
   Genes: ACOX2
   Note: noted in uniprot to have FAD as cofactor - further reaction specific lit evidence not found to support or contradict, see Baumgart et al PNAS (1996) 93: 13748-13753 NJ

64. hydroxysteroid (17-beta) dehydrogenase 4
   H+ + O2 + 3alpha,7alpha,12alpha-Trihydroxy-5beta-cholest-24-enoyl-CoA + NADPH => H2O + NADP+ + 3alpha,7alpha,12alpha-trihydroxy-24-oxo-5beta-cholestan-26-oyl-CoA(4-)  (peroxisome)
   Genes: HSD17B4
   Note: see Russell bile acid synthesis review paper in human recon citation db adamanski et al Steroids (1997) 62:159 notes cofactor NADP/NADPH use

65. peroxisomal thiolase 2, EC 2.3.1.176
   CoA + 3alpha,7alpha,12alpha-trihydroxy-24-oxo-5beta-cholestan-26-oyl-CoA(4-) => choloyl-CoA(4-) + Propanoyl-CoA  (peroxisome)
   Genes: SCP2
   Note: SCP has two transcripts, second isoform specific to peroxisomes, first is specific for cyt and mit need to double check stoichiometry - reaction cofactors (additional coa + release of prop coa) from BM (Roche) Biochemical Pathways NJ

66. bile acid Coenzyme A: amino acid N-acyltransferase, EC 2.3.1.65
   Glycine + choloyl-CoA(4-) => CoA + glycocholate  (peroxisome)
   Genes: BAAT
   Note: glycine or taurine as substrates, produces glycocholic or taurocholic acids respectively NJ

67. bile acid Coenzyme A: amino acid N-acyltransferase, EC 2.3.1.65
   choloyl-CoA(4-) + Taurine => CoA + taurocholate  (peroxisome)
   Genes: BAAT
   Note: glycine or taurine as substrates, produces glycocholic or taurocholic acids respectively NJ

68. RE1834, EC 3.1.2.2
   H2O + choloyl-CoA(4-) <=> H+ + CoA + Cholate  (peroxisome)
   Genes: (ACOT8) or (ACOT4) or (BAAT)
   Evidence: PMID 10817395, 10944470, 11454857, 11673457
   Note: IT - fixed proton

69. (24R,25R)-3alpha,7alpha,12alpha,24-tetrahydroxy-5beta-cholestanoyl- CoA hydro-lyase Bile acid biosynthesis EC:4.2.1.107
   H2O + 3alpha,7alpha,12alpha-Trihydroxy-5beta-cholest-24-enoyl-CoA => 3alpha,7alpha,12alpha,24-Tetrahydroxy-5beta-cholestanoyl-CoA  (peroxisome)
   Evidence: PMID 11330072

70. hydroxysteroid (17-beta) dehydrogenase 4  Bile acid biosynthesis EC:1.1.1.35
   NAD+ + 3alpha,7alpha,12alpha,24-Tetrahydroxy-5beta-cholestanoyl-CoA => H+ + NADH + 3alpha,7alpha,12alpha-trihydroxy-24-oxo-5beta-cholestan-26-oyl-CoA(4-)  (peroxisome)
   Genes: FASN
   Evidence: PMID 11330072

71. acyl-Coenzyme A dehydrogenase family, member 9  Bile acid biosynthesis EC:1.3.3.6
   O2 + (25R)-3alpha,7alpha,12alpha-trihydroxy-5beta-cholestan-26-oyl-CoA(4-) => Hydrogen peroxide + 3alpha,7alpha,12alpha-Trihydroxy-5beta-cholest-24-enoyl-CoA  (peroxisome)
   Genes: (ACADM) or (IVD) or (R14373.1)
   Evidence: PMID 11356170, 8943006

72. Very-long-chain-fatty-acid-CoA ligase, EC 6.2.1.7
   ATP + CoA + 3alpha,7alpha,12alpha-Trihydroxy-5beta-cholestanoate => (25R)-3alpha,7alpha,12alpha-trihydroxy-5beta-cholestan-26-oyl-CoA(4-) + AMP + Diphosphate  (endoplasmic reticulum)
   Genes: SLC27A2
   Note: from uniprot  and lit - see human recon lit refs divalent cation requirement - unclear which one, reaction inhibited in the presence of EDTA (may just be MgATP or MgATP) - see Kelley and Vessey Biochimica et Biophysica Acta (1994) 1209: 51-55 temporarily will have H+ balance reaction NJ

73. alpha-methylacyl-CoA racemase, EC 5.1.99.4
   (25R)-3alpha,7alpha,12alpha-trihydroxy-5beta-cholestan-26-oyl-CoA(4-) => 3alpha,7alpha,12alpha-Trihydroxy-5beta-cholestanoyl-CoA(S)  (endoplasmic reticulum)
   Genes: (AMACR) or (AMACR)
   Note: see Russell bile acid biosynthesis review uniprot NJ

74. Xanthosine-5-phosphate:ammonia ligase (AMP-forming) Purine metabolism EC:6.3.4.1
   Ammonium + ATP + Xanthosine 5'-phosphate => 2 H+ + AMP + Diphosphate + GMP  (cytosol)
   Evidence: PMID 6260205, 6698284, 7559506, 7706277, 8089153

75. Cholate:CoA ligase (AMP-forming) Bile acid biosynthesis EC:6.2.1.7
   ATP + CoA + Cholate => AMP + Diphosphate + choloyl-CoA(4-)  (endoplasmic reticulum)
   Evidence: PMID 10749848, 10884298, 438652

76. 5beta-Cholestane-3alpha,7alpha,12alpha,26-tetraol:NAD+ 26-oxidoreductase Bile acid biosynthesis EC:1.1.1.161
   NAD+ + 3alpha,7alpha-Dihydroxy-5beta-cholest-24-enoyl-CoA => NADH + 3alpha,7alpha,12alpha-trihydroxy-5beta-cholestan-26-al  (cytosol)
   Genes: (AI924226.1) or (PANK1) or (PANK2) or (PANK3) or (PANK4) or (SLC2A3P1)
   Evidence: PMID 1591235, 6338006 Closed in the default model.

77. 3alpha,7alpha,12alpha-Trihydroxy-5beta-cholestan-26-al:NAD+ 26-oxidoreductase Bile acid biosynthesis EC:1.2.1.40
   H2O + NAD+ + 3alpha,7alpha,12alpha-trihydroxy-5beta-cholestan-26-al => 2 H+ + NADH + 3alpha,7alpha,12alpha-Trihydroxy-5beta-cholestanoate  (cytosol)
   Genes: (AI924226.1) or (PANK1) or (PANK2) or (PANK3) or (PANK4) or (SLC2A3P1)
   Evidence: PMID 1591235, 5723340, 5914340

78. Choloyl-CoA:glycine N-choloyltransferase Bile acid biosynthesis / Taurine and hypotaurine metabolism EC:2.3.1.65
   Glycine + choloyl-CoA(4-) <=> CoA + glycocholate  (cytosol)
   Genes: (AI926493.1) or (ENPP1) or (ENPP3) or (NUDT12)
   Evidence: PMID 10884298, 12239217, 12543708, 15026425, 3741411, 6884990

79. Choloyl-CoA:glycine N-choloyltransferase Bile acid biosynthesis / Taurine and hypotaurine metabolism EC:2.3.1.65
   Taurine + choloyl-CoA(4-) <=> CoA + taurocholate  (cytosol)
   Genes: (ACP1) or (ACP2) or (ACP5) or (ACP6) or (ACP3) or (AI191472.1) or (ALPI) or (ALPL) or (ALPP) or (ALPG)
   Evidence: PMID 10884298, 12239217, 12543708, 15026425, 3741411, 6884990

80. Chenodeoxycholate:CoA ligase (AMP-forming) Bile acid biosynthesis EC:6.2.1.7
   ATP + CoA + chenodeoxycholate <=> AMP + Diphosphate + chenodeoxycholoyl coenzyme a  (endoplasmic reticulum)
   Genes: PPCDC
   Evidence: PMID 10749848, 10884298, 15026425, 438652, 6173037

81. alcohol dehydrogenase Bile acid biosynthesis EC:1.1.1.1
   NAD+ + 5beta-cholestane-3alpha,7alpha,26-triol <=> H+ + NADH + 3alpha,7alpha-dihydroxy-5beta-cholestan-26-al  (cytosol)
   Genes: FASN
   Evidence: PMID 5487878, 6338006, 6379302

82. 3alpha,7alpha-Dihydroxy-5beta-cholestan-26-al:NAD+ oxidoreductase Bile acid biosynthesis EC:1.2.1.3
   H2O + NAD+ + 3alpha,7alpha-dihydroxy-5beta-cholestan-26-al <=> 2 H+ + NADH + 3alpha,7alpha-Dihydroxy-5beta-cholestanate  (cytosol)
   Genes: (AA081045.1) or (AI620219.1) or (ALDH1B1) or (ALDH2) or (ALDH3A2) or (ALDH7A1) or (ALDH9A1) or (AU149534.1) or (T83654.1)
   Evidence: PMID 11182138, 8155713, 9538213

83. RE1807
   H2O + NADP+ + 3alpha,7alpha-dihydroxy-5beta-cholestan-26-al <=> 2 H+ + NADPH + 3alpha,7alpha-Dihydroxy-5beta-cholestanate  (cytosol)
   Evidence: PMID 9660774

84. RE1804
   NAD+ + 5beta-cholestane-3alpha,7alpha,27-triol <=> H+ + NADH + 3alpha,7alpha-dihydroxy-5beta-cholestan-26-al  (cytosol)
   Evidence: PMID 9660774

85. RE1796, EC 5.3.3.1
   NAD+ + 20-hydroxycholesterol <=> H+ + NADH + 7alpha-hydroxycholest-4-en-3-one  (cytosol)
   Evidence: PMID 10599696, 11067870, 11454857, 1401999

86. aldo-keto reductase family 1, member D1 (delta 4-3-ketosteroid-5-beta-reductase), EC 1.3.99.6
   H+ + NADPH + 7alpha-hydroxycholest-4-en-3-one => NADP+ + 7alpha-hydroxy-5beta-cholestan-3-one  (cytosol)
   Genes: AKR1D1
   Note: refs: uniprot, KEGG DW Russell bile acid synthesis review paper (see human recon journal citations) NJ

87. aldo-keto reductase family 1, member C4 (chlordecone reductase; 3-alpha hydroxysteroid dehydrogenase, type I; dihydrodiol dehydrogenase 4), EC 1.1.1.50
   H+ + NADH + 7alpha-hydroxy-5beta-cholestan-3-one => NAD+ + 5beta-cholestane-3alpha,7alpha-diol  (cytosol)
   Genes: AKR1C4

88. 3alpha,7alpha-Dihydroxy-5beta-cholestane:NADP+ oxidoreductase (B-specific); 3alpha,7alpha-Dihydroxy-5beta-cholestane:NADP+ oxidoreductase Bile acid biosynthesis EC:1.1.1.50
   NADP+ + 5beta-cholestane-3alpha,7alpha-diol <=> H+ + NADPH + 7alpha-hydroxy-5beta-cholestan-3-one  (cytosol)
   Genes: FASN
   Evidence: PMID 1554355, 1591235, 3459552

89. RE1826
   O2 + H+ + NADPH + 5beta-cholestane-3alpha,7alpha-diol => H2O + NADP+ + 5beta-cholestane-3alpha,7alpha,27-triol  (cytosol)
   Evidence: PMID 11454857

90. RE1803, EC 1.14.13.17
   O2 + H+ + NADPH + 26-hydroxycholesterol => H2O + NADP+ + 7alpha,26-dihydroxycholesterol  (cytosol)
   Evidence: PMID 11067870, 11181760, 11454857

91. RE2632
   2 O2 + H+ + 2 NADPH + 7alpha,26-dihydroxycholesterol => 3 H2O + 2 NADP+ + 3beta,7alpha-dihydroxy-5-cholestenoate  (cytosol)
   Evidence: PMID 9660774

92. RE1829
   NADP+ + 3beta,7alpha-dihydroxy-5-cholestenoate <=> H+ + NADPH + 7alpha-hydroxy-3-oxo-4-cholestenoic acid anion  (cytosol)
   Evidence: PMID 9660774

93. RE1806, EC 1.14.13.67
   O2 + H+ + NADPH + 5beta-cholestane-3alpha,7alpha,12alpha-triol => H2O + NADP+ + 5beta-cholestane-3alpha,7alpha,12alpha,25-tetrol  (endoplasmic reticulum)
   Genes: CYP3A4
   Evidence: PMID 10706592, 11454857, 9931427

94. RE1808
   O2 + H+ + NADPH + 5beta-cholestane-3alpha,7alpha,12alpha,25-tetrol => H2O + NADP+ + 5beta-cholestane-3alpha,7alpha,12alpha,24S,25-pentol  (endoplasmic reticulum)
   Evidence: PMID 11454857

95. RE2633
   NADP+ + 5beta-cholestane-3alpha,7alpha,12alpha,24S,25-pentol <=> H+ + NADPH + 3alpha,7alpha,12alpha,25-tetrahydroxy-5beta-cholestane-24-one  (endoplasmic reticulum)
   Genes: CYP3A4
   Evidence: PMID 10706592, 9931427

96. RE1809, EC 1.14.13.67
   O2 + H+ + NADPH + 5beta-cholestane-3alpha,7alpha,12alpha,25-tetrol => H2O + NADP+ + 5beta-cholestane-3alpha,7alpha,12alpha,23,25-pentol  (endoplasmic reticulum)
   Genes: CYP3A4
   Evidence: PMID 10706592, 11454857, 9931427

97. RE1811, EC 1.14.13.67
   O2 + H+ + NADPH + 5beta-cholestane-3alpha,7alpha,12alpha,25-tetrol => H2O + NADP+ + 5beta-cholestane-3alpha,7alpha,12alpha,24R,25-pentol  (endoplasmic reticulum)
   Genes: CYP3A4
   Evidence: PMID 10706592, 11454857, 9931427

98. RE1812, EC 1.14.13.67
   O2 + H+ + NADPH + 5beta-cholestane-3alpha,7alpha,12alpha,25-tetrol => H2O + NADP+ + 5beta-cholestane-3alpha,7alpha,12alpha,25,27-pentol  (endoplasmic reticulum)
   Genes: CYP3A4
   Evidence: PMID 10706592, 11454857, 9931427

99. RE1826
   H+ + NADPH + O2 + 5beta-cholestane-3alpha,7alpha-diol => H2O + NADP+ + 5beta-cholestane-3alpha,7alpha,27-triol  (mitochondrion)
   Genes: CYP27A1
   Evidence: PMID 11454857

100. RE1827
   NADP+ + 26-hydroxycholesterol <=> H+ + NADPH + 3beta-hydroxy-5-cholestenal  (cytosol)
   Evidence: PMID 9660774

101. RE1830
   H2O + NADP+ + 3beta-hydroxy-5-cholestenal <=> 2 H+ + NADPH + 3beta-hydroxy-5-cholestene-27-oate  (cytosol)
   Evidence: PMID 9660774

102. RE1828
   O2 + H+ + NADPH + 3beta-hydroxy-5-cholestene-27-oate => H2O + NADP+ + 3beta,7alpha-dihydroxy-5-cholestenoate  (cytosol)
   Evidence: PMID 9660774

103. RE1834, EC 3.1.2.2
   H2O + choloyl-CoA(4-) => H+ + CoA + Cholate  (cytosol)
   Genes: (ACOT6) or (ACOT1) or (BAAT)
   Evidence: PMID 10817395, 10944470, 11454857, 11673457
   Note: IT - fixed proton

104. RE2112
   H2O + NADP+ + Cholate => O2 + H+ + NADPH + deoxycholate  (cytosol)
   Evidence: PMID 11344576, 12393855

105. RE2635, EC 6.2.1.7
   ATP + CoA + deoxycholate <=> AMP + Diphosphate + deoxycholoyl-CoA  (cytosol)
   Evidence: PMID 6639941

106. RE1846, EC 2.3.1.65
   Taurine + deoxycholoyl-CoA <=> H+ + CoA + taurodeoxycholate  (cytosol)
   Genes: BAAT
   Evidence: PMID 10884298, 11980911

107. RE1834, EC 3.1.2.2
   H2O + choloyl-CoA(4-) <=> H+ + CoA + Cholate  (mitochondrion)
   Genes: (ACOT2) or (ACOT7)
   Evidence: PMID 10817395, 10944470, 11454857, 11673457
   Note: IT - fixed proton

108. RE1836, EC 2.3.1.154
   O2 + CoA + 3alpha,7alpha-Dihydroxy-5beta-cholestanoyl-CoA <=> H2O + Propanoyl-CoA + chenodeoxycholoyl coenzyme a  (cytosol)
   Evidence: PMID 10706581

109. Chenodeoxycholate:CoA ligase (AMP-forming) Bile acid biosynthesis EC:6.2.1.7
   ATP + CoA + chenodeoxycholate <=> AMP + Diphosphate + chenodeoxycholoyl coenzyme a  (cytosol)
   Genes: (LEFTY1) or (PYCR1) or (PYCR2) or (PYCR3)
   Evidence: PMID 10749848, 10884298, 15026425, 438652, 6173037

110. glycine N-choloyltransferase EC:2.3.1.65
   Glycine + chenodeoxycholoyl coenzyme a <=> CoA + glycochenodeoxycholate  (cytosol)
   Genes: (ALDH1A3) or (ALDH3A1) or (ALDH3B1) or (ALDH3B2) or (U37519.1)
   Evidence: PMID 12810727, 6884990

111. RE1835, EC 3.1.2.2
   H2O + chenodeoxycholoyl coenzyme a => H+ + CoA + chenodeoxycholate  (cytosol)
   Genes: (ACOT6) or (ACOT1) or (BAAT)
   Evidence: PMID 10817395, 10944470, 11454857, 11673457
   Note: IT - fixed proton

112. RE1845, EC 2.3.1.65
   Taurine + chenodeoxycholoyl coenzyme a <=> CoA + taurochenodeoxycholate  (cytosol)
   Genes: BAAT
   Evidence: PMID 11980911
   Note: IT - removed 4 h[c] from compEHMN reaction as they were not necessary

113. RE2649, EC 3.1.2.2
   H2O + Propanoyl-CoA <=> H+ + CoA + propionate  (cytosol)
   Genes: (ACOT6) or (ACOT1) or (BAAT)
   Evidence: PMID 11013297

114. RE1836, EC 2.3.1.154
   O2 + CoA + 3alpha,7alpha-Dihydroxy-5beta-cholestanoyl-CoA <=> H2O + Propanoyl-CoA + chenodeoxycholoyl coenzyme a  (mitochondrion)
   Genes: SCP2
   Evidence: PMID 10706581

115. RE1835, EC 3.1.2.2
   H2O + chenodeoxycholoyl coenzyme a <=> H+ + CoA + chenodeoxycholate  (mitochondrion)
   Genes: (ACOT2) or (ACOT7)
   Evidence: PMID 10817395, 10944470, 11454857, 11673457
   Note: IT - fixed proton

116. RE2649, EC 3.1.2.2
   H2O + Propanoyl-CoA => H+ + CoA + propionate  (mitochondrion)
   Genes: (ACOT2) or (ACOT7)
   Evidence: PMID 11013297
   Note: IT - fixed proton

117. RE1846, EC 2.3.1.65
   Taurine + deoxycholoyl-CoA <=> H+ + CoA + taurodeoxycholate  (peroxisome)
   Genes: BAAT
   Evidence: PMID 10884298, 11980911
   Note: IT - removed 4 h[c] from compEHMN reaction even though not charged formula for EHMN metabolites available but same enzyme and same overall mechanism as in RE1845C

118. RE2112
   H2O + NADP+ + Cholate => O2 + H+ + NADPH + deoxycholate  (endoplasmic reticulum)
   Genes: CYP7A1
   Evidence: PMID 11344576, 12393855

119. RE2635, EC 6.2.1.7
   ATP + CoA + deoxycholate <=> AMP + Diphosphate + deoxycholoyl-CoA  (endoplasmic reticulum)
   Genes: SLC27A5
   Evidence: PMID 6639941
   Note: IT - fixed proton

120. RE2632
   H+ + 2 NADPH + 2 O2 + 7alpha,27-dihydroxycholesterol => 3 H2O + 2 NADP+ + 3beta,7alpha-dihydroxy-5-cholestenoate  (mitochondrion)
   Genes: CYP27A1
   Evidence: PMID 9660774

121. RE2633
   NADP+ + 5beta-cholestane-3alpha,7alpha,12alpha,24S,25-pentol <=> H+ + NADPH + 3alpha,7alpha,12alpha,25-tetrahydroxy-5beta-cholestane-24-one  (cytosol)
   Evidence: PMID 10706592, 9931427

122. RE2636
   O2 + H+ + NADPH + lithocholate => H2O + NADP+ + deoxycholate  (cytosol)
   Evidence: PMID 11980911

123. RE2636
   O2 + H+ + NADPH + lithocholate => H2O + NADP+ + deoxycholate  (endoplasmic reticulum)
   Genes: CYP8B1
   Evidence: PMID 11980911

124. RE2637, EC 2.3.1.65
   ATP + Taurine + lithocholate => 2 H+ + CoA + AMP + Diphosphate + taurolithocholate  (cytosol)
   Genes: BAAT
   Evidence: PMID 11980911 Closed in the default model.

125. RE2637, EC 2.3.1.65
   ATP + Taurine + lithocholate <=> H+ + AMP + Diphosphate + Taurolithocholate  (peroxisome)
   Genes: BAAT
   Evidence: PMID 11980911

126. RE2638, EC 2.3.1.65
   ATP + Glycine + lithocholate => 2 H+ + CoA + AMP + Diphosphate + glycolithocholate  (cytosol)
   Genes: BAAT
   Evidence: PMID 11980911 Closed in the default model.

127. RE2638, EC 2.3.1.65
   Glycine + ATP + lithocholate <=> H+ + AMP + Diphosphate + glycolithocholate  (peroxisome)
   Genes: BAAT
   Evidence: PMID 11980911

128. RE3346, EC 1.2.1.3
   2 H+ + NADH + 3alpha,7alpha,12alpha-Trihydroxy-5beta-cholestanoate <=> H2O + NAD+ + 3alpha,7alpha,12alpha-trihydroxy-5beta-cholestan-27-al  (endoplasmic reticulum)
   Genes: (ALDH3A2) or (ALDH3A1)
   Evidence: PMID 1591235

Genes: ACOX2, AKR1C4, AKR1D1, AMACR, BAAT, CH25H, HSD17B4, HSD3B7, CYP27A1, CYP39A1, CYP46A1, CYP7A1, CYP7B1, CYP8B1, SCP2, SLC27A2, AI924226.1, PANK1, PANK2, PANK3, PANK4, SLC2A3P1, AI926493.1, ENPP1, ENPP3, NUDT12, ACP1, ACP2, ACP5, ACP6, ACP3, AI191472.1, ALPI, ALPL, ALPP, ALPG, PPCDC, LEFTY1, PYCR1, PYCR2, PYCR3, AA081045.1, AI620219.1, ALDH1B1, ALDH2, ALDH3A2, ALDH7A1, ALDH9A1, AU149534.1, T83654.1, ACOT8, ACADM, IVD, R14373.1, FASN, ALDH1A3, ALDH3A1, ALDH3B1, ALDH3B2, U37519.1, HSD3B1, HSD3B2, CYP3A4, ACOT6, ACOT1, ACOT2, ACOT7, ACOT4, SLC27A5